Lactobacillus plantarum strain 2003wt genome assembly (Tjmoutinho/Lactobacillus), a genome-scale metabolic model of Lactiplantibacillus plantarum: subsystems with one or two reactions
The model file names no subsystems; reactions are grouped by the subsystem or pathway that their identifiers have in BiGG, VMH, KEGG or MetaCyc, so a group may be only a fragment of its pathway.

Limonene and pinene degradation
- H2O + NAD + trans-2-Methyl-5-isopropylhexa-2,5-dienal ⇌ NADH + 2 H+ + trans-2-Methyl-5-isopropylhexa-2,5-dienoic acid in the cytosol. trans-2-Methyl-5-isopropylhexa-2,5-dienal dehydrogenase (EC 1.2.1.-), encoded by 1590_._550_._peg_._2731.
- H2O + NAD + cis-2-Methyl-5-isopropylhexa-2,5-dienal ⇌ NADH + 2 H+ + cis-2-Methyl-5-isopropylhexa-2,5-dienoic acid in the cytosol. cis-2-Methyl-5-isopropylhexa-2,5-dienal dehydrogenase (EC 1.2.1.-), encoded by 1590_._550_._peg_._2731.

S-adenosyl-L-methionine cycle I
- S-Ribosylhomocysteine → Homocysteine + 4-5-dihydroxy-2-3-pentanedione in the cytosol. S-ribosylhomocysteine lyase (EC 4.4.1.21), encoded by 1590_._550_._peg_._3051.

superpathway of purines degradation in plants
- H2O + H+ + Guanosine ⇌ NH3 + Xanthosine in the cytosol. Guanosine aminohydrolase (EC 3.5.4.15), encoded by 1590_._550_._peg_._2744.

homospermidine biosynthesis
- Putrescine + Spermidine ⇌ 1,3-Propanediamine + Homospermidine in the cytosol. Spermidine:putrescine 4-aminobutyltransferase (propane-1,3-diamine-forming) (EC 2.5.1.44, 2.5.1.45), encoded by 1590_._550_._peg_._2055.

(aminomethyl)phosphonate degradation
- H2O + PPi → 2 Phosphate + H+ in the cytosol. diphosphate phosphohydrolase (EC 3.6.1.1), encoded by 1590_._550_._peg_._2769.

Tropane, piperidine and pyridine alkaloid biosynthesis
- 2 Putrescine ⇌ NH3 + Homospermidine in the cytosol. Putrescine:putrescine 4-aminobutyltransferase (ammonia-forming) (EC 2.5.1.44), encoded by 1590_._550_._peg_._2055.

Taurine and hypotaurine metabolism
- ATP + Acetate ⇌ ADP + Acetylphosphate in the cytosol. ATP:acetate phosphotransferase (EC 2.7.2.1, 2.7.2.15), encoded by 1590_._550_._peg_._197 or 1590_._550_._peg_._2176 or 1590_._550_._peg_._674.
- Phosphate + Acetyl-CoA ⇌ CoA + Acetylphosphate in the cytosol. acetyl-CoA:phosphate acetyltransferase (EC 2.3.1.8), encoded by 1590_._550_._peg_._1283.

2-deoxy-D-glucose 6-phosphate degradation
- NAD + 2-Deoxy-D-gluconate ⇌ NADH + H+ + 3-Dehydro-2-deoxy-D-gluconate in the cytosol. 2-deoxy-D-gluconate 3-dehydrogenase (EC 1.1.1.125), encoded by 1590_._550_._peg_._513.

Inositol phosphate metabolism
- H2O + Inositol 1-phosphate → Phosphate + L-Inositol in the cytosol. 1D-myo-Inositol 1-phosphate phosphohydrolase (EC 3.1.3.25), encoded by 1590_._550_._peg_._1882.
- H2O + Inositol 4-phosphate → Phosphate + L-Inositol in the cytosol. 1D-myo-Inositol 4-phosphate phosphohydrolase (EC 3.1.3.25), encoded by 1590_._550_._peg_._1882.

pyruvate fermentation to opines
- H2O + NAD + beta-Alanopine ⇌ NADH + Pyruvate + H+ + beta-Alanine in the cytosol. N-(D-1-carboxyethyl)-beta-alanine:NAD+ oxidoreductase (beta-alanine-forming) (EC 1.5.1.26), encoded by 1590_._550_._peg_._2796.

L-proline biosynthesis II (from arginine)
- H2O + 2 H+ + Citrulline ⇌ CO2 + NH3 + Ornithine in the cytosol. L-Citrulline N5-carbamoyldihydrolase (EC 3.5.1.20), encoded by 1590_._550_._peg_._2586 or 1590_._550_._peg_._2730 or 1590_._550_._peg_._3413.

poly(ribitol phosphate) wall teichoic acid biosynthesis I (B. subtilis)
- UDP-N-acetyl-D-mannosamine + Undecaprenyl diphospho N-acetyl-glucosamine ⇌ UDP + N-Acetyl-beta-D-mannosaminyl-1,4-N-acetyl-D- glucosaminyldiphosphoundecaprenol in the cytosol. UDP-N-acetyl-D-mannosamine:N-acetyl-beta-D-glucosaminyldiphosphoundecaprenol beta-1,4-N-acetylmannosaminyltransferase (EC 2.4.1.187), encoded by 1590_._550_._peg_._2462.

fructan biosynthesis
- 2 Sucrose ⇌ D-Glucose + 1F-beta-D-Fructosylsucrose in the cytosol. sucrose:sucrose 1'-beta-D-fructosyltransferase (EC 2.4.1.99), encoded by 1590_._550_._peg_._1693 or 1590_._550_._peg_._2461.

glycerol degradation I
- Glycerol [cytosol] ⇌ Glycerol [extracellular]. glycerol transport in/out via diffusion reversible, encoded by 1590_._550_._peg_._1305 or 1590_._550_._peg_._1306 or 1590_._550_._peg_._1816 or 1590_._550_._peg_._3321 or 1590_._550_._peg_._3378 or 1590_._550_._peg_._3485.

citrate lyase activation
- ATP + Dephospho-CoA ⇌ Adenine + 2'-(5''-triphosphoribosyl)-3'-dephospho-CoA in the cytosol. ATP:3'-dephospho-CoA 5-triphosphoribosyltransferase (EC 2.4.2.52, 2.7.8.25), encoded by 1590_._550_._peg_._327.

Clavulanic acid biosynthesis
- L-Arginine + Glyceraldehyde3-phosphate ⇌ Phosphate + H+ + L-N2-(2-Carboxyethyl)arginine in the cytosol. rxn03762 (EC 2.5.1.66), encoded by 1590_._550_._peg_._2204 or 1590_._550_._peg_._338.

Synthesis and degradation of ketone bodies
- H2O + Acetyl-CoA + Acetoacetyl-CoA → CoA + H+ + HMG-CoA in the cytosol. acetyl-CoA:acetoacetyl-CoA C-acetyltransferase (thioester-hydrolysing, carboxymethyl-forming) (EC 2.3.3.10, 4.1.3.5), encoded by 1590_._550_._peg_._1757.

Arachidonic acid metabolism
- 2 GSH + 15(S)-HPETE ⇌ H2O + Oxidized glutathione + 15(S)-HETE in the cytosol. Glutathione: 15-HPETE oxidoreductase (EC 1.11.1.9), encoded by 1590_._550_._peg_._1871.
- 2 GSH + 5(S)-HPETE ⇌ H2O + Oxidized glutathione + 5-HETE in the cytosol. Glutathione: 5-HPETE oxidoreductase (EC 1.11.1.9), encoded by 1590_._550_._peg_._1871.

Ether lipid metabolism
- CMP + 2 H+ + Plasmenylethanolamine ⇌ CDPethanolamine + 1-Alkenyl-2-acylglycerol in the cytosol. rxn07261 (EC 2.7.8.1), encoded by 1590_._550_._peg_._1928.
- CDPethanolamine + 1-Alkyl-2-acylglycerol ⇌ CMP + 2 H+ + 1-Alkyl-2-acylglycerophosphoethanolamine in the cytosol. CDPethanolamine:1-alkyl-2-acylglycerol ethanolaminephosphotransferase (EC 2.7.8.1), encoded by 1590_._550_._peg_._1928.

Lipoic acid metabolism
- ATP + Lipoate ⇌ PPi + Lipoyl-AMP in the cytosol. ATP:lipoate adenylyltransferase (EC 2.7.7.63), encoded by 1590_._550_._peg_._1111 or 1590_._550_._peg_._2061.

succinoglycan biosynthesis
- UDP-galactose + Undecaprenylphosphate ⇌ UMP + alpha-D-Galactosyl-diphosphoundecaprenol in the cytosol. UDP galactose:undecaprenyl-phosphate galactose phosphotransferase (EC 2.7.8.6), encoded by 1590_._550_._peg_._865.

Polycyclic aromatic hydrocarbon degradation
- H2O + NAD + 1-Hydroxy-2-naphthaldehyde ⇌ NADH + 2 H+ + 1-Hydroxy-2-naphthoate in the cytosol. rxn03921 (EC 1.2.1.-), encoded by 1590_._550_._peg_._2731.
- H2O + NAD + o-Formylbenzoic acid ⇌ NADH + 2 H+ + Phthalate in the cytosol. 2-formylbenzoate:NAD+ oxidoreductase (EC 1.2.1.78), encoded by 1590_._550_._peg_._2731.

Chloroalkane and chloroalkene degradation
- NAD + trans-3-Chloro-2-propene-1-ol ⇌ NADH + H+ + 3-Chloroallyl aldehyde in the cytosol. trans-3-Chloro-2-propene-1-ol:NAD+ oxidoreductase (EC 1.1.1.1), encoded by 1590_._550_._peg_._2156 or 1590_._550_._peg_._2194 or 1590_._550_._peg_._2722 or 1590_._550_._peg_._2910 or 1590_._550_._peg_._3181.
- NAD + cis-3-Chloro-2-propene-1-ol ⇌ NADH + H+ + cis-3-Chloroallyl aldehyde in the cytosol. cis-3-Chloro-2-propene-1-ol:NAD+ oxidoreductase (EC 1.1.1.1), encoded by 1590_._550_._peg_._2156 or 1590_._550_._peg_._2194 or 1590_._550_._peg_._2722 or 1590_._550_._peg_._2910 or 1590_._550_._peg_._3181.

Flavone and flavonol biosynthesis
- S-Adenosyl-L-methionine + Apigenin ⇌ S-Adenosyl-homocysteine + H+ + Acacetin in the cytosol. S-Adenosyl-L-methionine:5,7,4'-trihydroxyflavone 4'-O-methyltransferase (EC 2.1.1.75), encoded by 1590_._550_._peg_._1676 or 1590_._550_._peg_._176.

Butanoate metabolism
- ACTN ⇌ (S)-Acetoin in the cytosol. (R)-Acetoin racemase (EC 5.1.2.4), encoded by 1590_._550_._peg_._2949.

rubber biosynthesis
- Isopentenyldiphosphate + Farnesyldiphosphate → PPi + H+ + trans,trans,cis-Geranylgeranyl diphosphate in the cytosol. Farnesyl diphosphate:Isopentenyl diphosphate farnesyl cistransferase (EC 2.5.1.-), encoded by 1590_._550_._peg_._1772.

Nitrogen metabolism
- H2O + NADP + Nitrite ⇌ NADPH + H+ + Nitrate in the cytosol. nitrite:NADP+ oxidoreductase (EC 1.7.1.2, 1.7.1.3), encoded by 1590_._550_._peg_._1595.

sophoraflavanone G biosynthesis
- DMAPP + Leachianone G ⇌ PPi + H+ + Sophoraflavanone G in the cytosol. dimethylallyl-diphosphate:leachianone-G 2''-dimethylallyltransferase (EC 2.5.1.71), encoded by 1590_._550_._peg_._2988.

glycerol degradation V
- Phosphoenolpyruvate + Glycerone ⇌ Pyruvate + Glycerone-phosphate in the cytosol. Phosphoenolpyruvate:glycerone phosphotransferase (EC 2.7.1.121), encoded by 1590_._550_._peg_._3322 or 1590_._550_._peg_._3322 or 1590_._550_._peg_._3323 or (1590_._550_._peg_._3324 or 1590_._550_._peg_._3325).

Fatty Acid Degradation
- NAD + 1-Alcohol ⇌ NADH + H+ + RCHO in the cytosol. primary_alcohol:NAD+ oxidoreductase (EC 1.1.1.1, 1.1.1.71), encoded by 1590_._550_._peg_._2156 or 1590_._550_._peg_._2194 or 1590_._550_._peg_._2722 or 1590_._550_._peg_._2910 or 1590_._550_._peg_._3181.
- 2 Acetyl-CoA → CoA + Acetoacetyl-CoA in the cytosol. Acetyl-CoA:acetyl-CoA C-acetyltransferase (EC 2.3.1.9), no gene assigned.

heterolactic fermentation
- NAD + 6-Phospho-D-gluconate ⇌ NADH + CO2 + D-Ribulose5-phosphate in the cytosol. rxn11040 (EC 1.1.1.343, 1.1.1.44), encoded by 1590_._550_._peg_._1348 or 1590_._550_._peg_._2355.

ATP biosynthesis
- ADP [cytosol] + Phosphate [cytosol] + 4 H+ [extracellular] ⇌ H2O [cytosol] + ATP [cytosol] + 3 H+ [cytosol]. F(1)-ATPase (EC 3.6.3.14, 7.1.2.2), encoded by 1590_._550_._peg_._334 and 1590_._550_._peg_._335 and 1590_._550_._peg_._336 and 1590_._550_._peg_._337.

D-Alanine metabolism
- L-Alanine ⇌ D-Alanine in the cytosol. alanine racemase (EC 5.1.1.1), encoded by 1590_._550_._peg_._2216 or (1590_._550_._peg_._1364 or 1590_._550_._peg_._1365).
- ATP + 2 D-Alanine → ADP + Phosphate + H+ + Ala-Ala in the cytosol. D-AlanineD-Alanine ligase (ADP-forming) (EC 6.3.2.4), no gene assigned.

Lipopolysaccharide biosynthesis
- CTP + KDO → PPi + H+ + CMP-KDO in the cytosol. CTP:3-deoxy-D-manno-octulosonate cytidylyltransferase (EC 2.7.7.38), encoded by 1590_._550_._peg_._1773.

superpathway of methylglyoxal degradation
- D-Lactate + Ubiquinone-8 → Pyruvate + Ubiquinol-8 in the cytosol. D-lactate dehydrogenase (EC 1.1.-.-, 1.1.2.4, 1.1.5.-), encoded by 1590_._550_._peg_._1766 or 1590_._550_._peg_._3110.

aerobic respiration I (cytochrome c)
- NADH + H+ + Ubiquinone-8 → NAD + Ubiquinol-8 in the cytosol. dihydronicotinamide adenine dinucleotide-coenzyme Q reductase (EC 1.6.5.2, 1.6.5.3, 1.6.5.9), encoded by 1590_._550_._peg_._671.

dibenzothiophene desulfurization
- H2O + 2'-Hydroxybiphenyl-2-sulfinate ⇌ Sulfite + 2-Biphenylol in the cytosol. 2'-hydroxybiphenyl-2-sulfinate sulfohydrolase (EC 3.13.1.3), encoded by 1590_._550_._peg_._3318.

lactose degradation II
- H2O + 3-Ketolactose ⇌ beta-D-Glucose + 3-Keto-beta-D-galactose in the cytosol. 3-Ketolactose galactohydrolase (EC 3.2.1.23), encoded by 1590_._550_._peg_._1841.

Carotenoid biosynthesis
- Violaxanthin ⇌ Neoxanthin in the cytosol. violaxanthin-neoxanthin isomerase (epoxide-opening) (EC 5.3.99.9), encoded by 1590_._550_._peg_._2436 or 1590_._550_._peg_._3267.
- 9'-cis-Neoxanthin ⇌ 9-cis-Violaxanthin in the cytosol. violaxanthin-neoxanthin isomerase (epoxide-opening) (EC 5.3.99.9), encoded by 1590_._550_._peg_._2436 or 1590_._550_._peg_._3267.

Cyanoamino acid metabolism
- (Z)-Phenylacetaldehyde oxime ⇌ H2O + Benzyl cyanide in the cytosol. (Z)-phenylacetaldehyde-oxime hydro-lyase (EC 4.99.1.7), encoded by 1590_._550_._peg_._2216.

ophiobolin F biosynthesis
- Isopentenyldiphosphate + Geranylgeranyl diphosphate → PPi + H+ + pendp in the cytosol. geranylgeranyl-diphosphate:isopentenyl-diphosphate transtransferase (EC 2.5.1.81), encoded by (1590_._550_._peg_._3076 or 1590_._550_._peg_._732) or 1590_._550_._peg_._733.

Metabolism of xenobiotics by cytochrome P450
- NADH + H+ + Chloral hydrate ⇌ H2O + NAD + Trichloroethanol in the cytosol. Trichloroethanol:NAD+ oxidoreductase (EC 1.1.1.1), encoded by 1590_._550_._peg_._2156 or 1590_._550_._peg_._2194 or 1590_._550_._peg_._2722 or 1590_._550_._peg_._2910 or 1590_._550_._peg_._3181.

Ascorbate and aldarate metabolism
- Phosphate + H+ + GDP-L-galactose ⇌ GDP + L-Galactose 1-phosphate in the cytosol. rxn07493 (EC 2.7.7.-, 2.7.7.69), encoded by 1590_._550_._peg_._2800.

Glycosphingolipid biosynthesis - ganglio series
- CMP-N-acetylneuraminate + GM3 ⇌ CMP + H+ + GD3 in the cytosol. CMP-N-acetylneuraminate:alpha-N-acetylneuraminyl-2,3-beta-D-galactoside alpha-2,8-N-acetylneuraminyltransferase (EC 2.4.99.8), encoded by 1590_._550_._peg_._2967.
- H2O + GM1 ⇌ Galactose + GM2 in the cytosol. D-Galactosyl-N-acetyl-D-galactosaminyl-(N-acetylneuraminyl)-D- galactosyl-D-glucosylceramide galactohydrolase (EC 3.2.1.23), encoded by 1590_._550_._peg_._1841.

Benzoate degradation
- H+ + 4-Carboxymuconolactone → CO2 + 3-oxoadipate-enol-lactone in the cytosol. 4-Carboxymuconolactone carboxy-lyase (EC 4.1.1.44), encoded by 1590_._550_._peg_._969.
- H2O + NAD + CO2 + Quinol → NADH + O2 + 2 H+ + 4-Hydroxybenzoate in the cytosol. 4-hydroxybenzoate,NADH:oxygen oxidoreductase (1-hydroxylating, decarboxylating) (EC 1.14.13.64), no gene assigned.

L-methionine salvage from L-homocysteine
- Homocysteine + S-Methyl-L-methionine ⇌ 2 L-Methionine + H+ in the cytosol. S-methylmethionine homocysteine transmethylase (EC 2.1.1.10), encoded by 1590_._550_._peg_._1014.

Zeatin biosynthesis
- ATP + DMAPP ⇌ PPi + H+ + Isopentenyl-ATP in the cytosol. 2-Isopentenyl-diphosphate:ATP delta2-isopentenyltransferase (EC 2.5.1.-, 2.5.1.112), encoded by 1590_._550_._peg_._3291.
- ADP + DMAPP ⇌ PPi + H+ + Isopentenyl-ADP in the cytosol. 2-Isopentenyl-diphosphate:ADP delta2-isopentenyltransferase (EC 2.5.1.-, 2.5.1.112), encoded by 1590_._550_._peg_._3291.

L-lysine biosynthesis V
- NADPH + H+ + N2-Acetyl-L-aminoadipyl-delta-phosphate → NADP + Phosphate + N2-Acetyl-L-aminoadipate semialdehyde in the cytosol. rxn04658 (EC 1.2.1.-), encoded by 1590_._550_._peg_._2731.

Sesquiterpenoid and triterpenoid biosynthesis
- Farnesyldiphosphate ⇌ PPi + H+ + alpha-Farnesene in the cytosol. (2E,6E)-farnesyl-diphosphate lyase [(3E,6E)-alpha-farnesene-forming] (EC 4.2.3.46), encoded by 1590_._550_._peg_._619.

superpathway of cytosolic glycolysis (plants), pyruvate dehydrogenase and TCA cycle
- NAD + CoA + 2-Oxoglutarate ⇌ NADH + CO2 + Succinyl-CoA in the cytosol. 2-Oxoglutarate dehydrogenase complex (EC 1.2.1.M9, 1.2.4.2, 1.8.1.4), encoded by 1590_._550_._peg_._3227 or 1590_._550_._peg_._3442.

Drug metabolism - other enzymes
- PRPP + 5-FU ⇌ PPi + 5-Fluorouridine monophosphate in the cytosol. 5-fluorouridine monophosphate:diphosphate phospho-alpha-D-ribosyl-transferase (EC 2.4.2.10), encoded by 1590_._550_._peg_._1120.
- H2O + H+ + 5'-Deoxy-5-fluorocytidine ⇌ NH3 + Doxifluridine in the cytosol. 5'-deoxy-5-fluorocytidine aminohydrolase (EC 3.5.4.5), encoded by 1590_._550_._peg_._2970.

Styrene degradation
- H2O + Acrylamide → NH3 + Acrylate in the cytosol. AMID5 (EC 3.5.1.4), encoded by 1590_._550_._peg_._1052.

C5-Branched dibasic acid metabolism
- CO2 + 2-Oxobutyrate ⇌ H+ + Methyloxaloacetate in the cytosol. methyloxaloacetate carboxy-lyase (2-oxobutanoate-forming) (EC 4.1.1.3), encoded by 1590_._550_._peg_._2645.

Tyrosine metabolism
- O2 + 2 p-hydroxyphenylpyruvate ⇌ 2 CO2 + 2 4-Hydroxyphenylacetate in the cytosol. 4-Hydroxyphenylpyruvate:oxygen oxidoreductase (decarboxylating) (EC 1.2.3.13), encoded by 1590_._550_._peg_._2051 or 1590_._550_._peg_._3128 or 1590_._550_._peg_._3130 or 1590_._550_._peg_._3131.
- NAD + 3,4-Dihydroxyphenylethyleneglycol ⇌ NADH + H+ + 3,4-Dihydroxymandelaldehyde in the cytosol. 3,4-Dihydroxyphenylethyleneglycol:NAD+ oxidoreductase (EC 1.1.1.1), encoded by 1590_._550_._peg_._2156 or 1590_._550_._peg_._2194 or 1590_._550_._peg_._2722 or 1590_._550_._peg_._2910 or 1590_._550_._peg_._3181.

sedoheptulose bisphosphate bypass
- ATP + Sedoheptulose7-phosphate ⇌ ADP + H+ + Sedoheptulose 1,7-bisphosphate in the cytosol. ATP:Sedoheptulose 7-phosphate 1-phosphotransferase (EC 2.7.1.11), encoded by 1590_._550_._peg_._2824 or (1590_._550_._peg_._2309 or 1590_._550_._peg_._771).

pentose phosphate pathway (oxidative branch) I
- NADP + D-glucose-6-phosphate ⇌ NADPH + H+ + 6-phospho-D-glucono-1-5-lactone in the cytosol. D-glucose-6-phosphate:NADP+ 1-oxidoreductase (EC 1.1.1.363, 1.1.1.49), encoded by 1590_._550_._peg_._1156.

superpathway of pentose and pentitol degradation
- D-Arabinonate ⇌ H2O + 2-Dehydro-3-deoxy-D-xylonate in the cytosol. D-Arabinonate hydro-lyase (EC 4.2.1.5), encoded by 1590_._550_._peg_._3348 or 1590_._550_._peg_._746.

glycine betaine biosynthesis IV (from glycine)
- S-Adenosyl-homocysteine + H+ + BET → S-Adenosyl-L-methionine + Dimethylglycine in the cytosol. S-adenosyl-L-methionine:N,N-dimethylglycine N-methyltransferase (EC 2.1.1.-, 2.1.1.157, 2.1.1.161), no gene assigned.
- S-Adenosyl-homocysteine + H+ + Dimethylglycine → S-Adenosyl-L-methionine + Sarcosine in the cytosol. S-adenosyl-L-methionine:sarcosine N-methyltransferase (EC 2.1.1.-, 2.1.1.156, 2.1.1.157), no gene assigned.

L-isoleucine degradation I
- NAD + CoA + 3MOP → NADH + CO2 + 2-Methylbutyryl-CoA in the cytosol. (S)-3-methyl-2-oxopentanoate:NAD+ 2-oxidoreductase (CoA-methylbutanoylating) (EC 1.2.1.-, 1.2.1.25), no gene assigned.

enterobacterial common antigen biosynthesis
- UDP-N-acetylglucosamine + Undecaprenylphosphate → UMP + Undecaprenyl diphospho N-acetyl-glucosamine in the cytosol. UDP-N-acetyl-D-glucosamine:undecaprenyl-phosphate N-acetyl-D-glucosamine phosphotransferase (EC 2.7.8.33), no gene assigned.

L-leucine degradation I
- NAD + CoA + 4MOP → NADH + CO2 + Isovaleryl-CoA in the cytosol. 4-methyl-2-oxopentanoate:NAD+ oxidoreductase (CoA-mehtylpropanoylating) (EC 1.2.1.25), no gene assigned.

superpathway of ergosterol biosynthesis I
- NADP + 2 PPi + H+ + Supraene → NADPH + 2 Farnesyldiphosphate in the cytosol. Squalene synthase (EC 2.5.1.21), no gene assigned.